AGORA2 Escherichia coli O103H25 str NIPH 11060424: Glyoxylate and dicarboxylate metabolism
Organism: Escherichia coli O103H25 str NIPH 11060424
20 reactions and 41 genes.

- 2-Hydroxy-3-oxoadipate + CO2 <=> 2-Oxoglutarate + glyoxylate + H+ in the cytosol. 2-Hydroxy-3-oxoadipate glyoxylate-lyase (carboxylating), encoded by M3E_RS0112130.
- 2 glyoxylate + H+ => 2-Hydroxy-3-oxopropanoate + CO2 in the cytosol. glyoxalate carboligase (EC 4.1.1.47), encoded by M3E_RS01000000126855 or WP_000541197.1.
- 3-hydroxypyruvate <=> 2-Hydroxy-3-oxopropanoate in the cytosol. hydroxypyruvate isomerase (EC 5.3.1.22), encoded by M3E_RS0102430 or M3E_RS0115260 or WP_000943556.1.
- 2-Hydroxy-3-oxopropanoate + H+ + NADH => D-glycerate + NAD+ in the cytosol. tartronate semialdehyde reductase irreversible, encoded by (M3E_RS0117980 or M3E_RS0102435 or WP_001303675.1 or WP_000765839.1) or (M3E_RS0102435 or WP_001303675.1 or M3E_RS0117980 or WP_000765839.1).
- ATP + D-glycerate => D-Glycerate 2-phosphate + ADP + H+ in the cytosol. Glycerate Kinase (EC 2.7.1.165, 2.7.1.31), encoded by M3E_RS0113595 or WP_000789751.1 or M3E_RS0108305.
- 2-Hydroxy-3-oxopropanoate + H+ + NADPH <=> D-glycerate + NADP+ in the cytosol. tartronate semialdehyde reductase, NADP (EC 1.1.1.60), encoded by (WP_000765839.1 or WP_001303675.1 or M3E_RS0102435 or M3E_RS0117980) or (WP_000765839.1 or M3E_RS0117980 or M3E_RS0102435 or WP_001303675.1).
- glyoxylate + H2O + NAD+ => 2 H+ + NADH + oxalate(2-) in the cytosol. Glyoxylate Oxidase, encoded by WP_000183978.1 or WP_000115939.1 or WP_001075711.1 or WP_000153502.1.
- CoA + H+ + L-malate <=> Acetyl-CoA + glyoxylate + H2O in the cytosol. Glyoxylate synthase, reversible (EC 2.3.3.9), encoded by 1101440.4.3292_45.peg or 1101440.4.4394_44.peg.
- Formate + NAD+ => CO2 + NADH in the cytosol. Formate Dehydrogenase (EC 1.2.1.2), encoded by M3E_RS0107600 or (M3E_RS0107585 or M3E_RS0107590) or M3E_RS0107595 or M3E_RS0107730 or (M3E_RS0121735 or M3E_RS0121740) or M3E_RS0121750 or M3E_RS0121745 or M3E_RS0121730.
- glycolaldehyde + H2O + NAD+ <=> glycolate + 2 H+ + NADH in the cytosol. Glycolaldehyde dehydrogenase (EC 1.2.1.21), encoded by M3E_RS0107310.
- glycolate + O2 => glyoxylate + Hydrogen peroxide in the cytosol. Glycolate oxidase (EC 1.1.3.15), encoded by WP_000026117.1 or (unknown gene and M3E_RS0116865).
- glycolate + Ubiquinone-8 => glyoxylate + Ubiquinol-8 in the cytosol. Glycolate oxidase (EC 1.1.3.15), encoded by M3E_RS0116860 and M3E_RS0116855 and M3E_RS0116865.
- glycolate + Menaquinone 8 => glyoxylate + Menaquinol 8 in the cytosol. Glycolate oxidase (EC 1.1.3.15), encoded by M3E_RS0116865 and M3E_RS0116855 and M3E_RS0116860.
- 2-Demethylmenaquinone 8 + glycolate => 2-Demethylmenaquinol 8 + glyoxylate in the cytosol. Glycolate oxidase (EC 1.1.3.15), encoded by M3E_RS0116860 and M3E_RS0116855 and M3E_RS0116865.
- H+ + (S)-lactaldehyde + NADH <=> (S)-propane-1,2-diol + NAD+ in the cytosol. lacaldehyde reductase (S-propane-1,2-diol forming) (EC 1.1.1.77), encoded by (WP_000013591.1 or M3E_RS0115585) or (WP_000013591.1 or M3E_RS0115585).
- 2-phosphonatoglycolate(3-) + H2O => glycolate + phosphate in the cytosol. Phosphoglycolate Phosphatase (EC 3.1.3.18), encoded by M3E_RS0119175 or WP_001031706.1.
- H+ + L-tartrate => CO2 + D-glycerate in the cytosol. (R,R)-tartrate carboxy-lyase (D-glycerate-forming), irreversible, encoded by M3E_RS0109215 and M3E_RS0109215.
- L-tartrate => H2O + Oxaloacetate in the cytosol. L(+)-tartrate dehydratase (EC 4.2.1.32), encoded by M3E_RS0117290 or M3E_RS0117285.
- NAD+ + L-tartrate <=> H+ + NADH + Oxaloglycolate in the cytosol. tartrate dehydrogenase (EC 1.1.1.93), encoded by (M3E_RS0109215 and M3E_RS0109215) or M3E_RS0109215.
- NAD+ + meso-Tartrate <=> H+ + NADH + Oxaloglycolate in the cytosol. meso-Tartaric acid:NAD+ oxidoreductase (EC 1.1.1.93), encoded by (M3E_RS0109215 and M3E_RS0109215) or M3E_RS0109215.